Vitamins and Cofactor Biosynthesis in an organism or community that the file does not name
Subsystem of SRR9220361.asm1 (Gibbons-Lab/2021_microbiome_course_data), a genome-scale metabolic model of an organism or community that the file does not name. It holds 5 reactions and 2 genes.
The model file names no subsystems; reactions are grouped by the subsystem or pathway that their identifiers have in BiGG, VMH, KEGG or MetaCyc, so a group may be only a fragment of its pathway.

1. Adenosylcobinamide-phosphate synthase, EC 6.3.1.10
   Adenosyl-cobyric acid + D-1-Aminopropan-2-ol O-phosphate + ATP => Adenosyl cobinamide phosphate + ADP + H+ + Phosphate  (cytosol)
   Rhea 21896, 21897; KEGG R06529; MetaNetX MNXR95439

2. Hydroxymethylpyrimidine kinase (CTP)
   4-Amino-5-hydroxymethyl-2-methylpyrimidine + CTP => 4-Amino-2-methyl-5-phosphomethylpyrimidine + CDP + H+  (cytosol)
   Genes: k141_49_110
   MetaNetX MNXR143165

3. Hydroxymethylpyrimidine kinase (UTP)
   4-Amino-5-hydroxymethyl-2-methylpyrimidine + UTP => 4-Amino-2-methyl-5-phosphomethylpyrimidine + H+ + UDP  (cytosol)
   Genes: k141_49_110
   MetaNetX MNXR143166

4. Hydroxymethylpyrimidine kinase (GTP)
   4-Amino-5-hydroxymethyl-2-methylpyrimidine + GTP => 4-Amino-2-methyl-5-phosphomethylpyrimidine + GDP + H+  (cytosol)
   Genes: k141_49_110
   MetaNetX MNXR143167

5. Phosphopantothenate-cysteine ligase, EC 6.3.2.5
   D-4'-Phosphopantothenate + CTP + L-Cysteine => N-((R)-4-Phosphopantothenoyl)-L-cysteine + CDP + H+ + Phosphate  (cytosol)
   Genes: k141_1_22
   MetaNetX MNXR103118

Genes: k141_49_110, k141_1_22